# Lysosome - Bifidobacterium catenulatum DSM 16992 = JCM 1194 = LMG 11043
KEGG pathway bcat04142
Organism: Bifidobacterium catenulatum DSM 16992 = JCM 1194 = LMG 11043 (Prokaryotes > Bacteria > Actinomycetota > Bifidobacterium)
Derived from the reference map by orthology, which does not show that the pathway is active here.
Only part of this genome's gene assignments is listed here.
Class: Cellular Processes > Transport and catabolism

Genes
* BBCT_1307: glycosyl hydrolase [K01201; EC 3.2.1.45]
